One subsystem of The Consensus Genome-Scale Metabolic Model of Yeast (hongzhonglu/digital_cell_course), a genome-scale metabolic model of Saccharomyces cerevisiae S288C: 11 reactions and 1 gene.

1. Vacuolar aminopeptidase 1 (EC 3.4.11.22) (Aminopeptidase yscI) (Leucine aminopeptidase IV) (LAPIV) (Lysosomal aminopeptidase III) (Polypeptidase) (Vacuolar aminopeptidase I)
   H2O + Ala-Gly <=> L-alanine + L-glycine  (vacuole)
   Genes: APE1
   Note: added after new annotation (PR #142)

2. Vacuolar aminopeptidase 1 (EC 3.4.11.22) (Aminopeptidase yscI) (Leucine aminopeptidase IV) (LAPIV) (Lysosomal aminopeptidase III) (Polypeptidase) (Vacuolar aminopeptidase I)
   H2O + Ala-Leu <=> L-leucine + L-alanine  (vacuole)
   Genes: APE1
   Note: added after new annotation (PR #142)

3. dipeptidase, EC 3.4.13.18
   H2O + Gly-Met => L-methionine + L-glycine  (vacuole)
   Note: added after the Biolog update (PR #149); rhea:37323;Gly-Met_N Source

4. dipeptidase, EC 3.4.13.18
   H2O + Ala-Asp => L-aspartate + L-alanine  (vacuole)
   Note: added after the Biolog update (PR #149); rhea:37267;Ala-Asp_N Source

5. L-alanyl-gamma-L-glutamate peptidase, EC 3.4.13.18
   H2O + Ala-Glu => L-glutamate + L-alanine  (vacuole)
   Note: added after the Biolog update (PR #149); rhea:29335;Ala-Glu_N Source

6. cytosol nonspecific dipeptidase, EC 3.4.13.18
   H2O + Ala-Gln => L-glutamine + L-alanine  (vacuole)
   Note: added after the Biolog update (PR #149); rhea:37275;Ala-Gln_N Source

7. Cytosol non-specific dipeptidase, EC 3.4.13.18
   H2O + Ala-His => L-histidine + L-alanine  (vacuole)
   Note: added after the Biolog update (PR #149); rhea:37283;Ala-His_N Source

8. Cytosol non-specific dipeptidase, EC 3.4.13.18
   H2O + Ala-Thr => L-alanine + L-threonine  (vacuole)
   Note: added after the Biolog update (PR #149); rhea:37299;Ala-Thr_N Source

9. Cytosol non-specific dipeptidase, EC 3.4.13.18
   H2O + Gly-Asn => L-asparagine + L-glycine  (vacuole)
   Note: added after the Biolog update (PR #149); rhea:37307;Gly-Asn_N Source

10. Cytosol non-specific dipeptidase, EC 3.4.13.18
   H2O + Gly-Gln => L-glutamine + L-glycine  (vacuole)
   Note: added after the Biolog update (PR #149); rhea:37315;Gly-Gln_N Source

11. cytosol nonspecific dipeptidase, EC 3.4.13.18
   H2O + Gly-Glu => L-glutamate + L-glycine  (vacuole)
   Note: added after the Biolog update (PR #149); rhea:36463;Gly-Glu_N Source

Subsystem: Dipeptidases